One subsystem of 658665.0 (lanl/friendlyNets), a genome-scale metabolic model of Dorea sp. D27: 22 reactions and 30 genes.
The model file names no subsystems; reactions are grouped by the subsystem or pathway that their identifiers have in BiGG, VMH, KEGG or MetaCyc, so a group may be only a fragment of its pathway.

- N-Methylhydantoin + 2 H2O + ATP => N-Carbamoylsarcosine + ADP + Phosphate + 2 H+ in the cytosol. N-Methylimidazolidine-2,4-dione amidohydrolase (ATP-hydrolysing) (EC 3.5.2.14), encoded by WP_049729292.1 or WP_049729293.1.
- 2-Oxoglutarate + N-Acetylornithine <=> 2-Acetamido-5-oxopentanoate + L-Glutamate in the cytosol. N2-Acetyl-L-ornithine:2-oxoglutarate aminotransferase (EC 2.6.1.11), encoded by WP_049729215.1 or WP_049729250.1.
- L-Glutamate + ATP => L-Glutamyl 5-phosphate + ADP in the cytosol. ATP:L-glutamate 5-phosphotransferase (EC 2.7.2.11), encoded by WP_049729667.1.
- NADPH + H+ + L-Glutamyl 5-phosphate => L-Glutamate5-semialdehyde + NADP + Phosphate in the cytosol. L-glutamate-5-semialdehyde:NADP+ 5-oxidoreductase (phosphorylating) (EC 1.2.1.41), encoded by WP_049729245.1.
- L-Glutamate5-semialdehyde => H2O + H+ + 1-Pyrroline-5-carboxylate in the cytosol. L-glutamate 5-semialdehyde dehydratase (spontaneous), no gene assigned.
- NADP + L-Proline <=> 1-Pyrroline-5-carboxylate + NADPH + 2 H+ in the cytosol. L-Proline:NADP+ 5-oxidoreductase (EC 1.5.1.2), encoded by WP_049727233.1 or WP_084002617.1 or WP_049728479.1.
- NAD + L-Proline <=> NADH + 2 H+ + 1-Pyrroline-5-carboxylate in the cytosol. L-Proline:NAD+ 5-oxidoreductase (EC 1.5.1.2), encoded by WP_049727233.1 or WP_084002617.1 or WP_049728479.1.
- Acetyl-CoA + L-Glutamate => N-Acetyl-L-glutamate + CoA + H+ in the cytosol. Acetyl-CoA:L-glutamate N-acetyltransferase (EC 2.3.1.1), encoded by WP_049727144.1 or WP_049730097.1 or WP_049727126.1 or WP_049729248.1.
- N-Acetylornithine + L-Glutamate <=> Ornithine + N-Acetyl-L-glutamate in the cytosol. N2-Acetyl-L-ornithine:L-glutamate N-acetyltransferase (EC 2.3.1.35), encoded by WP_049729248.1.
- Ornithine => NH3 + L-Proline in the cytosol. L-ornithine ammonia-lyase (cyclizing; L-proline-forming) (EC 4.3.1.12), encoded by WP_049728489.1 or WP_049727648.1 or WP_049729991.1.
- L-Proline <=> D-Proline in the cytosol. proline racemase (EC 5.1.1.4), encoded by WP_006444975.1.
- 5-Aminopentanoate + Lipoate <=> D-Proline + Dihydrolipoate in the cytosol. 5-Aminopentanoate:lipoate oxidoreductase (cyclizing) (EC 1.21.4.1, 1.4.1.12), encoded by WP_049729946.1 or WP_049729699.1 or WP_049729950.1 or WP_049729949.1 or WP_049729946.1 or WP_049729699.1 or WP_049729950.1 or WP_049729949.1 or WP_082912698.1.
- H2O + N-Acetylornithine <=> Acetate + Ornithine in the cytosol. N2-Acetyl-L-ornithine amidohydrolase (EC 3.5.1.14, 3.5.1.16), encoded by WP_198146218.1 or WP_049727712.1 or WP_049728726.1.
- N-Acetyl-L-citrulline + H2O <=> Acetate + Citrulline in the cytosol. N-acetyl-L-citrulline amidohydrolase (EC 3.5.1.16), encoded by WP_198146218.1 or WP_049727712.1 or WP_049728726.1.
- Ornithine + Carbamoylphosphate => Phosphate + H+ + Citrulline in the cytosol. Carbamoyl-phosphate:L-ornithine carbamoyltransferase (EC 2.1.3.3), encoded by WP_147629800.1.
- ATP + N-Acetyl-L-glutamate <=> n-acetylglutamyl-phosphate + ADP in the cytosol. ATP:N-acetyl-L-glutamate 5-phosphotransferase (EC 2.7.2.8), encoded by WP_049729249.1.
- NADPH + H+ + n-acetylglutamyl-phosphate => NADP + Phosphate + 2-Acetamido-5-oxopentanoate in the cytosol. N-acetyl-L-glutamate-5-semialdehyde:NADP+ 5-oxidoreductase (phosphrylating) (EC 1.2.1.38), encoded by WP_049729246.1.
- H2O + L-Arginine => Urea + Ornithine in the cytosol. L-Arginine amidinohydrolase (EC 3.5.3.1), encoded by WP_049730044.1.
- 4-Aminobutanal + H2O + NADP => GABA + NADPH + 2 H+ in the cytosol. 4-Aminobutyraldehyde:NAD+ oxidoreductase (EC 1.2.1.3), encoded by WP_049727240.1.
- H2O + NAD + 4-Aminobutanal => NADH + 2 H+ + GABA in the cytosol. 4-aminobutanal:NAD+ 1-oxidoreductase (EC 1.2.1.-, 1.2.1.19, 1.2.1.3), encoded by WP_049727240.1.
- NADPH + H+ + Putrescine + L-Aspartate4-semialdehyde => H2O + NADP + (2S)-2-amino-5-[(3-aminopropyl)amino]pentanoate in the cytosol. carboxyspermidine:NADP+ oxidoreductase (EC 1.5.1.-, 1.5.1.43), no gene assigned.
- (2S)-2-amino-5-[(3-aminopropyl)amino]pentanoate + H+ => CO2 + Spermidine in the cytosol. carboxyspermidine carboxy-lyase (spermidine-forming) (EC 4.1.1.-, 4.1.1.96), no gene assigned.

Subsystem: Arginine and proline metabolism